Path2Models BMID000000140677: Nicotinate and nicotinamide metabolism
Organism: Nostoc azollae (strain 0708)
15 reactions and 14 genes.
The model assigns no subsystems; reactions are grouped by the KEGG pathway of their KEGG reaction, so a group may be only a fragment of its pathway. Arrows are two-way because the pipeline did not curate directions.

- fumarate(2-) <-> maleate(2-) in the intracellular. Maleate cis-trans-isomerase (EC 5.2.1.1), encoded by Aazo_2601.
- H(+) + hydrogen peroxide + Iminoaspartate <-> dioxygen + L-aspartate(1-) in the intracellular. L-aspartate:oxygen oxidoreductase (EC 1.4.3.16), encoded by Aazo_0449.
- H(+) + H(+) + Iminoaspartate + NADPH <-> L-aspartate(1-) + NADP(+) in the intracellular. L-aspartate:NADP+ oxidoreductase (deaminating) (EC 1.4.1.21), encoded by Aazo_0449.
- H(+) + H(+) + NADH(2-) + Iminoaspartate <-> L-aspartate(1-) + NAD(+) in the intracellular. L-aspartate:NAD+ oxidoreductase (deaminating) (EC 1.4.1.21), encoded by Aazo_0449.
- H2O + ATP + deamido-NAD(2-) + L-glutamine zwitterion <-> H(+) + diphosphate(3-) + AMP + NAD(+) + L-glutamate in the intracellular. Deamido-NAD+:L-glutamine amido-ligase (AMP-forming) (EC 6.3.1.5, 6.3.5.1), encoded by Aazo_3217.
- H(+) + ATP + beta-nicotinamide D-ribonucleotide <-> diphosphate(3-) + NAD(+) in the intracellular. ATP:nicotinamide-nucleotide adenylyltransferase (EC 2.7.7.1, 2.7.7.18), encoded by Aazo_0814 or Aazo_3219.
- H(+) + NADP(+) + ADP <-> ATP + NAD(+) in the intracellular. ATP:NAD+ 2'-phosphotransferase (EC 2.7.1.23), encoded by Aazo_0398 or Aazo_2501 or Aazo_0680 or Aazo_0681 or Aazo_0682.
- NADPH + NAD(+) <-> NADH(2-) + NADP(+) in the intracellular. NADPH:NAD+ oxidoreductase (EC 1.6.1.1, 1.6.1.2), encoded by Aazo_0680 or Aazo_0681 or Aazo_0682 or Aazo_0398 or Aazo_2501.
- H(+) + diphosphate(3-) + AMP + NAD(+) <-> NH4(+) + ATP + deamido-NAD(2-) in the intracellular. deamido-NAD+:ammonia ligase (AMP-forming) (EC 6.3.1.5, 6.3.5.1), encoded by Aazo_3217.
- H(+) + nicotinate beta-D-ribonucleotide + ATP <-> diphosphate(3-) + deamido-NAD(2-) in the intracellular. ATP:nicotinamide-nucleotide adenylyltransferase (EC 2.7.7.1, 2.7.7.18), encoded by Aazo_0814 or Aazo_3219.
- 2 H(+) + 5-phosphoribosyl diphosphate + quinolinate(2-) <-> diphosphate(3-) + CO(2) + nicotinate beta-D-ribonucleotide in the intracellular. Nicotinate-nucleotide:pyrophosphate phosphoribosyltransferase (carboxylating) (EC 2.4.2.19), encoded by Aazo_2134.
- nicotinate beta-D-ribonucleotide + H2O <-> beta-D-ribosylnicotinate + phosphate in the intracellular. Nicotinate D-ribonucleotide phosphohydrolase (EC 3.1.3.5), encoded by Aazo_3256.
- H(+) + nicotinate + 5-phosphoribosyl diphosphate <-> diphosphate(3-) + nicotinate beta-D-ribonucleotide in the intracellular. Nicotinate D-ribonucleotide:diphosphate phosphoribosyltransferase (EC 2.4.2.11), encoded by Aazo_3220.
- Iminoaspartate + glycerone phosphate <-> 2 H2O + quinolinate(2-) + phosphate in the intracellular. glycerone phosphate:iminosuccinate alkyltransferase (cyclizing) (EC 2.5.1.72), encoded by Aazo_2907.
- H2O + beta-nicotinamide D-ribonucleotide <-> beta-nicotinamide D-riboside + phosphate in the intracellular. Nicotinamide ribonucleotide phosphohydrolase (EC 3.1.3.5), encoded by Aazo_3256.